Methane metabolism - Kitasatospora sp. CMC57
KEGG pathway kic00680
Organism: Kitasatospora sp. CMC57 (Prokaryotes > Bacteria > Actinomycetota > Kitasatospora)
The steps and any description are KEGG's general ones. This genome's genes are matched to them by orthology.
Only part of this genome's gene assignments is listed here.
Class: Metabolism > Energy metabolism

Serine biosynthesis, glycerate-3P => serine (module M00020, complete in this genome)
Step 1: 3-Phospho-D-glycerate => 3-Phosphonooxypyruvate. 3-Phospho-D-glycerate + NAD+ <=> 3-Phosphonooxypyruvate + NADH + H+ (R01513, EC 1.1.1.95). Catalysed by D-3-phosphoglycerate dehydrogenase / 2-oxoglutarate reductase: serA (KCMC57_up23010).
Step 2: 3-Phosphonooxypyruvate => O-Phospho-L-serine. O-Phospho-L-serine + 2-Oxoglutarate <=> 3-Phosphonooxypyruvate + L-Glutamate (R04173, EC 2.6.1.52). Catalysed by phosphoserine aminotransferase: serC (KCMC57_up28630).
Step 3: O-Phospho-L-serine => L-Serine. O-Phospho-L-serine + H2O <=> L-Serine + Orthophosphate (R00582, EC 3.1.3.3). Catalysed by phosphoserine phosphatase: serB (KCMC57_up17650).

Further reactions
* 2-Phospho-D-glycerate <=> Phosphoenolpyruvate. 2-Phospho-D-glycerate <=> Phosphoenolpyruvate + H2O (R00658, EC 4.2.1.11). Catalysed by enolase 1/2/3: eno (KCMC57_up26890).
* Phosphoenolpyruvate => Oxaloacetate. Orthophosphate + Oxaloacetate <=> H2O + Phosphoenolpyruvate + CO2 (R00345, EC 4.1.1.31). Catalysed by phosphoenolpyruvate carboxylase: ppc (KCMC57_up27090).
* Acetyl phosphate <=> Acetyl-CoA. Acetyl-CoA + Orthophosphate <=> CoA + Acetyl phosphate (R00230, EC 2.3.1.8). Catalysed by phosphate acetyltransferase: pta (KCMC57_up23500).
* (2S)-Lactyl-2-diphospho-5'-guanosine + 7,8-Didemethyl-8-hydroxy-5-deazariboflavin => Coenzyme F420-0. 7,8-Didemethyl-8-hydroxy-5-deazariboflavin + (2S)-Lactyl-2-diphospho-5'-guanosine <=> Coenzyme F420-0 + GMP (R09398, EC 2.7.8.28). Catalysed by LPPG:FO 2-phospho-L-lactate transferase: cofD (KCMC57_up40970).
* Coenzyme F420-0 => Coenzyme F420-1. Coenzyme F420-0 + GTP + L-Glutamate <=> Coenzyme F420-1 + GDP + Orthophosphate (R09399, EC 6.3.2.31). Catalysed by dehydro coenzyme F420 reductase / coenzyme F420-0:L-glutamate ligase / coenzyme F420-1:gamma-L-glutamate ligase: KCMC57_up40960.
* Coenzyme F420-1 => Coenzyme F420. Coenzyme F420-1 + GTP + L-Glutamate <=> Coenzyme F420 + GDP + Orthophosphate (R09400, EC 6.3.2.34). Catalysed by dehydro coenzyme F420 reductase / coenzyme F420-0:L-glutamate ligase / coenzyme F420-1:gamma-L-glutamate ligase: KCMC57_up40960.
* (2R)-O-Phospho-3-sulfolactate => (2R)-3-Sulfolactate. (2R)-O-Phospho-3-sulfolactate + H2O <=> (2R)-3-Sulfolactate + Orthophosphate (R05789, EC 3.1.3.71). Catalysed by 2-phosphosulfolactate phosphatase: KCMC57_up15680.
* D-Fructose 1,6-bisphosphate => D-Fructose 6-phosphate. D-Fructose 1,6-bisphosphate + H2O <=> D-Fructose 6-phosphate + Orthophosphate (R00762, EC 3.1.3.11). Catalysed by fructose-1,6-bisphosphatase II: glpX (KCMC57_up26270).
* D-Fructose 6-phosphate => D-Fructose 1,6-bisphosphate. ATP + D-Fructose 6-phosphate <=> ADP + D-Fructose 1,6-bisphosphate (R00756, EC 2.7.1.11). Catalysed by ATP-dependent phosphofructokinase / diphosphate-dependent phosphofructokinase: KCMC57_up56550.
* Enolpyruvoyl-2-diphospho-5'-guanosine + 7,8-Didemethyl-8-hydroxy-5-deazariboflavin => Dehydro coenzyme F420-0. Enolpyruvoyl-2-diphospho-5'-guanosine + 7,8-Didemethyl-8-hydroxy-5-deazariboflavin <=> GMP + Dehydro coenzyme F420-0 (R12648, EC 2.7.8.28). Catalysed by LPPG:FO 2-phospho-L-lactate transferase: cofD.
* Dehydro coenzyme F420-0 => Coenzyme F420-0. Coenzyme F420-0 + FMN <=> Dehydro coenzyme F420-0 + Reduced FMN (R12720, EC 1.3.8.17). Catalysed by dehydro coenzyme F420 reductase / coenzyme F420-0:L-glutamate ligase / coenzyme F420-1:gamma-L-glutamate ligase: KCMC57_up40960.

Modules complete in this genome
* Serine biosynthesis, glycerate-3P => serine (M00020)
